Terpenoid backbone biosynthesis in an organism or community that the file does not name
Subsystem of bin37.fa_assembly.RAST.mdl (vicru93/Community-scale-metabolic-modelling-in-AD), a genome-scale metabolic model of an organism or community that the file does not name. It holds 11 reactions and 12 genes.
The model file names no subsystems; reactions are grouped by the subsystem or pathway that their identifiers have in BiGG, VMH, KEGG or MetaCyc, so a group may be only a fragment of its pathway.

reaction | equation | compartment | EC | gene rule | PMID
dimethyallyl diphosphate:NADP+ oxidoreductase | NADPH + H+ + 1-Hydroxy-2-methyl-2-butenyl 4-diphosphate => H2O + NADP + DMAPP | cytosol | 1.17.1.2 | bin37.fa_assembly.RAST.CDS.787_mRNA and bin37.fa_assembly.RAST.CDS.787 | -
Dimethylallyl-diphosphate:isopentenyl-diphosphate | Isopentenyldiphosphate + DMAPP => Geranyldiphosphate + PPi + H+ | cytosol | 2.5.1.1 | - | -
Geranyl-diphosphate:isopentenyl-diphosphate geranyltrans-transferase | Isopentenyldiphosphate + Geranyldiphosphate => PPi + H+ + Farnesyldiphosphate | cytosol | 2.5.1.10 | - | -
trans,trans-Farnesyl-diphosphate:isopentenyl-diphosphate farnesyltranstransferase | Isopentenyldiphosphate + Farnesyldiphosphate => PPi + H+ + Geranylgeranyl diphosphate | cytosol | 2.5.1.29 | bin37.fa_assembly.RAST.CDS.938 and bin37.fa_assembly.RAST.CDS.938_mRNA | -
1-Deoxy-D-xylulose-5-phosphate isomeroreductase | NADP + 2-C-methyl-D-erythritol4-phosphate <=> NADPH + H+ + 1-deoxy-D-xylulose5-phosphate | cytosol | 1.1.1.267 | bin37.fa_assembly.RAST.CDS.2021_mRNA and bin37.fa_assembly.RAST.CDS.2021 | -
1-hydroxy-2-methyl-2-(E)-butenyl 4-diphosphate reductase (dmpp) | NADH + H+ + 1-Hydroxy-2-methyl-2-butenyl 4-diphosphate => H2O + NAD + DMAPP | cytosol | 1.17.1.2 | (bin37.fa_assembly.RAST.CDS.787_mRNA and bin37.fa_assembly.RAST.CDS.787) or bin37.fa_assembly.RAST.CDS.787 | -
isopentenyl-diphosphate:NAD+ oxidoreductase | NADH + H+ + 1-Hydroxy-2-methyl-2-butenyl 4-diphosphate => H2O + NAD + Isopentenyldiphosphate | cytosol | 1.17.1.2 | bin37.fa_assembly.RAST.CDS.787_mRNA and bin37.fa_assembly.RAST.CDS.787 | -
CTP: 2-C-Methyl-D-erythritol 4-phosphate cytidylyltransferase | CTP + 2-C-methyl-D-erythritol4-phosphate => PPi + 4--cytidine5-diphospho-2-C-methyl-D-erythritol | cytosol | 2.7.7.60 | bin37.fa_assembly.RAST.CDS.897_mRNA and bin37.fa_assembly.RAST.CDS.897 | -
ATP:4-(Cytidine 5'-diphospho)-2-C-methyl-D-erythritol 2-phosphotransferase | ATP + 4--cytidine5-diphospho-2-C-methyl-D-erythritol => ADP + H+ + 2-phospho-4--cytidine5-diphospho-2-C-methyl-D-erythritol | cytosol | 2.7.1.148 | bin37.fa_assembly.RAST.CDS.908_mRNA and bin37.fa_assembly.RAST.CDS.908 | -
2-Phospho-4-(cytidine 5'-diphospho)-2-C-methyl-D-erythritol CMP-lyase (cyclizing) | 2-phospho-4--cytidine5-diphospho-2-C-methyl-D-erythritol <=> CMP + 2-C-methyl-D-erythritol2-4-cyclodiphosphate | cytosol | 4.6.1.12 | bin37.fa_assembly.RAST.CDS.255 and bin37.fa_assembly.RAST.CDS.255_mRNA | -
isopentenyl-diphosphate:NAD(P)+ oxidoreductase | NADPH + H+ + 1-Hydroxy-2-methyl-2-butenyl 4-diphosphate => H2O + NADP + Isopentenyldiphosphate | cytosol | 1.17.1.2 | (bin37.fa_assembly.RAST.CDS.787_mRNA and bin37.fa_assembly.RAST.CDS.787) or bin37.fa_assembly.RAST.CDS.787 | -